One subsystem of GCM_P1_P5 (itsamit/GCM), a genome-scale metabolic model of an organism or community that the file does not name: 41 reactions and 46 genes.
The model file names no subsystems; reactions are grouped by the subsystem or pathway that their identifiers have in BiGG, VMH, KEGG or MetaCyc, so a group may be only a fragment of its pathway.

1. acetyl CoA L serine O acetyltransferase, EC 2.3.1.30
   Acetyl-CoA + L-Serine => CoA + O-Acetyl-L-serine  (c0bsp)
   Genes: fig|6666666.1000596.peg.4133

2. O3 acetyl L serine hydrogen sulfide 2 amino 2 carboxyethyltransferase, EC 2.5.1.47, 2.5.1.65
   H2S + O-Acetyl-L-serine => Acetate + L-Cysteine  (c0bsp)
   Genes: fig|6666666.1000596.peg.4106 or fig|6666666.1000596.peg.2084 or fig|6666666.1000596.peg.1188

3. O-Acetyl-L-homoserine succinate-lyase (adding cysteine), EC 2.5.1.48
   L-Cysteine + O-Acetyl-L-homoserine <=> Acetate + H+ + Cystathionine  (c0bsp)
   Genes: fig|6666666.1000596.peg.2545

4. L Cysteine hydrogen sulfide lyase deaminating pyruvate forming, EC 4.1.99.1, 4.4.1.1, 4.4.1.28
   H2O + L-Cysteine => NH3 + Pyruvate + H+ + H2S  (c0bsp)
   Genes: fig|6666666.1000596.peg.3111 or fig|6666666.1000596.peg.1419 or fig|6666666.1000596.peg.1417 or fig|6666666.1000596.peg.1418 or fig|6666666.1000596.peg.2544

5. D cysteine sulfide lyase deaminating pyruvate forming, EC 4.4.1.15
   D-Cysteine + H2O <=> NH3 + Pyruvate + H+ + H2S  (c0bsp)
   Genes: fig|6666666.1000596.peg.1859

6. 3-Mercaptopyruvate:cyanide sulfurtransferase, EC 2.8.1.2
   Mercaptopyruvate + Sulfite <=> Pyruvate + H2S2O3  (c0bsp)
   Genes: fig|6666666.1000596.peg.3966

7. 3-sulfolactate bisulfite-lyase, EC 4.4.1.24
   3-Sulfolactate <=> Pyruvate + Sulfite  (c0bsp)
   Genes: fig|6666666.1000596.peg.2249

8. O acetyl L homoserine acetate lyase L homocysteine forming
   O-Acetyl-L-homoserine + H2S2O3 + trdrd => Acetate + H+ + Sulfite + Homocysteine + trdox  (c0bsp)
   Genes: fig|6666666.1000596.peg.1563

9. 5 Methyltetrahydropteroyltri L glutamate L homocysteine S methyltransferase, EC 2.1.1.14
   Homocysteine + 5-Methyltetrahydropteroyltri-L-glutamate <=> L-Methionine + Tetrahydropteroyltri-L-glutamate  (c0bsp)
   Genes: fig|6666666.1000596.peg.1336

10. ATP L methionine S adenosyltransferase, EC 2.5.1.6
   H2O + ATP + L-Methionine => Phosphate + PPi + S-Adenosyl-L-methionine + H+  (c0bsp)
   Genes: fig|6666666.1000596.peg.3589

11. S adenosyl L methionine carboxy lyase 5 deoxy 5 adenosyl3 aminopropylmethylsulfonium forming, EC 4.1.1.50
   S-Adenosyl-L-methionine + H+ => CO2 + S-Adenosylmethioninamine  (c0bsp)
   Genes: fig|6666666.1000596.peg.321

12. S-Adenosylmethioninamine:putrescine 3-aminopropyltransferase, EC 2.5.1.16
   S-Adenosylmethioninamine + Putrescine => H+ + 5-Methylthioadenosine + Spermidine  (c0bsp)
   Genes: fig|6666666.1000596.peg.3687

13. Methylthioadenosine methylthioribohydrolase, EC 3.2.2.16, 3.2.2.9
   5-Methylthioadenosine + H2O <=> Adenine + 5-Methylthio-D-ribose  (c0bsp)
   Genes: fig|6666666.1000596.peg.4764 and fig|6666666.1000596.peg.4764

14. S-Adenosyl-L-homocysteine homocysteinylribohydrolase, EC 3.2.2.9
   H2O + S-Adenosyl-homocysteine <=> S-Ribosylhomocysteine + Adenine  (c0bsp)
   Genes: fig|6666666.1000596.peg.4764 and fig|6666666.1000596.peg.4764

15. ATP:S5-methyl-5-thio-D-ribose 1-phosphotransferase, EC 2.7.1.100
   ATP + 5-Methylthio-D-ribose <=> methylthioribose-1-phosphate + ADP + H+  (c0bsp)
   Genes: fig|6666666.1000596.peg.3222

16. 2-keto-4-methylthiobutyrate transamination, EC 2.6.1.5, 2.6.1.57
   4-methylthio + L-Glutamate <=> 2-Oxoglutarate + L-Methionine  (c0bsp)
   Genes: fig|6666666.1000596.peg.4747

17. 5-Methyltetrahydrofolate:L-homocysteine S-methyltransferase, EC 2.1.1.13
   Homocysteine + 5-Methyltetrahydrofolate <=> L-Methionine + Tetrahydrofolate  (c0bsp)
   Genes: fig|6666666.1000596.peg.2048

18. S-Adenosyl-L-homocysteine hydrolase, EC 3.3.1.1
   H2O + S-Adenosyl-homocysteine <=> Homocysteine + Adenosine  (c0bsp)
   Genes: fig|6666666.1000596.peg.367 or fig|6666666.1000596.peg.195

19. O4 succinyl L homoserine hydrogen sulfide S 3 amino 3 carboxypropyltransferase, EC 2.5.1.-, 2.5.1.48
   O-Succinyl-L-homoserine + H2S => Succinate + Homocysteine  (c0bsp)
   Genes: fig|6666666.1000596.peg.1563

20. O acetyl L homoserine hydrogen sulfide S 3 amino 3 carboxypropyltransferase, EC 2.5.1.49, 4.2.99.10
   H2S + O-Acetyl-L-homoserine => Acetate + Homocysteine  (c0bsp)
   Genes: fig|6666666.1000596.peg.1563

21. S-Methyl-5-thio-D-ribulose-1-phosphate hydro-lyase, EC 4.2.1.109
   methylthioribulose-1-phosphate => 2,3-diketo5-methylthio-1-phosphopentane + H2O  (c0bsp)
   Genes: fig|6666666.1000596.peg.3226

22. 2 3 diketo 5 methylthiopentyl 1 phosphate keto enol isomerase, EC 3.1.3.77, 5.3.2.5
   2,3-diketo5-methylthio-1-phosphopentane <=> 2-Hydroxy-3-keto-5-methylthiopentenyl-1-phosphate  (c0bsp)
   Genes: fig|6666666.1000596.peg.3224

23. 2 hydroxy 5 methylthio 3 oxopent 1 enyl phosphate phosphohydrolase, EC 3.1.3.77, 3.1.3.87
   2-Hydroxy-3-keto-5-methylthiopentenyl-1-phosphate + H2O => Phosphate + 1,2-dihydroxy-3-keto-5-methylthiopentene  (c0bsp)
   Genes: fig|6666666.1000596.peg.3225

24. 1 2 dihydroxy 5 methylthiopent 1 en 3 one oxygen oxidoreductase formate forming, EC 1.13.11.54
   1,2-dihydroxy-3-keto-5-methylthiopentene + O2 => Formate + 2 H+ + 4-methylthio  (c0bsp)
   Genes: fig|6666666.1000596.peg.3227

25. O Succinyl L homoserine succinate lyase deaminating 2 oxobutanoate forming, EC 2.5.1.48, 4.3.1.-
   H2O + O-Succinyl-L-homoserine => NH3 + Succinate + H+ + 2-Oxobutyrate  (c0bsp)
   Genes: fig|6666666.1000596.peg.2545

26. Acetyl-CoA:L-homoserine O-acetyltransferase, EC 2.3.1.31
   Acetyl-CoA + L-Homoserine => CoA + O-Acetyl-L-homoserine  (c0bsp)
   Genes: fig|6666666.1000596.peg.2438

27. 3-Mercaptolactate:NAD+ oxidoreductase, EC 1.1.1.27
   3-Mercaptolactate + NAD <=> NADH + H+ + Mercaptopyruvate  (c0bsp)
   Genes: fig|6666666.1000596.peg.3969

28. acetyl CoA L serine O acetyltransferase, EC 2.3.1.30
   Acetyl-CoA + L-Serine => CoA + O-Acetyl-L-serine  (c0ml)
   Genes: fig|6666666.1000594.peg.2351

29. O3 acetyl L serine hydrogen sulfide 2 amino 2 carboxyethyltransferase, EC 2.5.1.47, 2.5.1.65
   H2S + O-Acetyl-L-serine => Acetate + L-Cysteine  (c0ml)
   Genes: fig|6666666.1000594.peg.2350

30. L Cysteine hydrogen sulfide lyase deaminating pyruvate forming, EC 4.1.99.1, 4.4.1.1, 4.4.1.28
   H2O + L-Cysteine => NH3 + Pyruvate + H+ + H2S  (c0ml)
   Genes: fig|6666666.1000594.peg.1110 or fig|6666666.1000594.peg.913 or fig|6666666.1000594.peg.1514

31. 3-Mercaptopyruvate:cyanide sulfurtransferase, EC 2.8.1.2
   Mercaptopyruvate + Sulfite <=> Pyruvate + H2S2O3  (c0ml)
   Genes: fig|6666666.1000594.peg.650

32. O acetyl L homoserine acetate lyase L homocysteine forming
   O-Acetyl-L-homoserine + H2S2O3 + trdrd => Acetate + H+ + Sulfite + Homocysteine + trdox  (c0ml)
   Genes: fig|6666666.1000594.peg.269 or fig|6666666.1000594.peg.1109 or fig|6666666.1000594.peg.629

33. 5 Methyltetrahydropteroyltri L glutamate L homocysteine S methyltransferase, EC 2.1.1.14
   Homocysteine + 5-Methyltetrahydropteroyltri-L-glutamate <=> L-Methionine + Tetrahydropteroyltri-L-glutamate  (c0ml)
   Genes: fig|6666666.1000594.peg.1112

34. ATP L methionine S adenosyltransferase, EC 2.5.1.6
   H2O + ATP + L-Methionine => Phosphate + PPi + S-Adenosyl-L-methionine + H+  (c0ml)
   Genes: fig|6666666.1000594.peg.2030

35. S adenosyl L methionine carboxy lyase 5 deoxy 5 adenosyl3 aminopropylmethylsulfonium forming, EC 4.1.1.50
   S-Adenosyl-L-methionine + H+ => CO2 + S-Adenosylmethioninamine  (c0ml)
   Genes: unknown gene

36. S-Adenosylmethioninamine:putrescine 3-aminopropyltransferase, EC 2.5.1.16
   S-Adenosylmethioninamine + Putrescine => Spermidine + H+ + 5-Methylthioadenosine  (c0ml)
   Genes: fig|6666666.1000594.peg.929

37. S-Adenosyl-L-homocysteine hydrolase, EC 3.3.1.1
   H2O + S-Adenosyl-homocysteine <=> Homocysteine + Adenosine  (c0ml)
   Genes: fig|6666666.1000594.peg.344

38. O4 succinyl L homoserine hydrogen sulfide S 3 amino 3 carboxypropyltransferase, EC 2.5.1.-, 2.5.1.48
   O-Succinyl-L-homoserine + H2S => Succinate + Homocysteine  (c0ml)
   Genes: fig|6666666.1000594.peg.269 or fig|6666666.1000594.peg.1109 or fig|6666666.1000594.peg.629

39. O acetyl L homoserine hydrogen sulfide S 3 amino 3 carboxypropyltransferase, EC 2.5.1.49, 4.2.99.10
   H2S + O-Acetyl-L-homoserine => Acetate + Homocysteine  (c0ml)
   Genes: fig|6666666.1000594.peg.269 or fig|6666666.1000594.peg.1109 or fig|6666666.1000594.peg.629

40. Acetyl-CoA:L-homoserine O-acetyltransferase, EC 2.3.1.31
   Acetyl-CoA + L-Homoserine => CoA + O-Acetyl-L-homoserine  (c0ml)
   Genes: fig|6666666.1000594.peg.268 or fig|6666666.1000594.peg.1839

41. 3-Mercaptolactate:NAD+ oxidoreductase, EC 1.1.1.27
   3-Mercaptolactate + NAD <=> NADH + H+ + Mercaptopyruvate  (c0ml)
   Genes: fig|6666666.1000594.peg.1039

Genes: fig|6666666.1000596.peg.4133, fig|6666666.1000596.peg.4764, fig|6666666.1000596.peg.4106, fig|6666666.1000596.peg.2084, fig|6666666.1000596.peg.1188, fig|6666666.1000596.peg.3226, fig|6666666.1000596.peg.1563, fig|6666666.1000596.peg.1336, fig|6666666.1000596.peg.3111, fig|6666666.1000596.peg.1419, fig|6666666.1000596.peg.1417, fig|6666666.1000596.peg.1418, fig|6666666.1000596.peg.2544, fig|6666666.1000596.peg.1859, fig|6666666.1000596.peg.3589, fig|6666666.1000596.peg.2545, fig|6666666.1000596.peg.3966, fig|6666666.1000596.peg.3222, fig|6666666.1000596.peg.2438, fig|6666666.1000596.peg.3969, fig|6666666.1000596.peg.2249, fig|6666666.1000596.peg.4747, fig|6666666.1000596.peg.3227, fig|6666666.1000596.peg.2048, fig|6666666.1000596.peg.3687, fig|6666666.1000596.peg.367, fig|6666666.1000596.peg.195, fig|6666666.1000596.peg.3225, fig|6666666.1000596.peg.321, fig|6666666.1000596.peg.3224, fig|6666666.1000594.peg.2351, fig|6666666.1000594.peg.2350, fig|6666666.1000594.peg.269, fig|6666666.1000594.peg.1109, fig|6666666.1000594.peg.629, fig|6666666.1000594.peg.1112, fig|6666666.1000594.peg.1110, fig|6666666.1000594.peg.913, fig|6666666.1000594.peg.1514, fig|6666666.1000594.peg.2030, fig|6666666.1000594.peg.650, fig|6666666.1000594.peg.268, fig|6666666.1000594.peg.1839, fig|6666666.1000594.peg.1039, fig|6666666.1000594.peg.929, fig|6666666.1000594.peg.344

Subsystem: Cysteine and methionine metabolism